A KEGG organism pathway
Organism: Endosymbiont of Euscepes postfasciatus (Prokaryotes > Bacteria > other Gammaproteobacteria > unclassified Gammaproteobacteria)
Derived from the reference map by orthology, which does not show that the pathway is active here.
Only part of this genome's gene assignments is listed here.

Genes:
- rplA (NAREPO1_01850): large subunit ribosomal protein L1 [K02863]
- rplK (NAREPO1_01860): large subunit ribosomal protein L11 [K02867]
- rplM (NAREPO1_00810): large subunit ribosomal protein L13 [K02871]
- rplN (NAREPO1_01660): large subunit ribosomal protein L14 [K02874]
- rplO (NAREPO1_01580): large subunit ribosomal protein L15 [K02876]
- rplP (NAREPO1_01690): large subunit ribosomal protein L16 [K02878]
- rplQ (NAREPO1_01510): large subunit ribosomal protein L17 [K02879]
- rplR (NAREPO1_01600): large subunit ribosomal protein L18 [K02881]
- rplS (NAREPO1_01310): large subunit ribosomal protein L19 [K02884]
- rplB (NAREPO1_01730): large subunit ribosomal protein L2 [K02886]
- rplT (NAREPO1_01440): large subunit ribosomal protein L20 [K02887]
- rplU (NAREPO1_00490): large subunit ribosomal protein L21 [K02888]
- rplV (NAREPO1_01710): large subunit ribosomal protein L22 [K02890]
- rplW (NAREPO1_01740): large subunit ribosomal protein L23 [K02892]
- rplX (NAREPO1_01650): large subunit ribosomal protein L24 [K02895]
- rplY (NAREPO1_02020): large subunit ribosomal protein L25 [K02897]
- rpmA (NAREPO1_00480): large subunit ribosomal protein L27 [K02899]
- rpmB (NAREPO1_00520): large subunit ribosomal protein L28 [K02902]
- rpmC (NAREPO1_01680): large subunit ribosomal protein L29 [K02904]
- rplC (NAREPO1_01760): large subunit ribosomal protein L3 [K02906]
- rpmE (NAREPO1_00500): large subunit ribosomal protein L31 [K02909]
- rpmF (NAREPO1_01180): large subunit ribosomal protein L32 [K02911]
- rpmG (NAREPO1_00510): large subunit ribosomal protein L33 [K02913]
- rpmH (NAREPO1_02440): large subunit ribosomal protein L34 [K02914]
- rpmI (NAREPO1_01430): large subunit ribosomal protein L35 [K02916]
- rpmJ (NAREPO1_01560): large subunit ribosomal protein L36 [K02919]
- rplD (NAREPO1_01750): large subunit ribosomal protein L4 [K02926]
- rplE (NAREPO1_01640): large subunit ribosomal protein L5 [K02931]
- rplF (NAREPO1_01610): large subunit ribosomal protein L6 [K02933]
- rplL (NAREPO1_01830): large subunit ribosomal protein L7/L12 [K02935]
- rplI (NAREPO1_00630): large subunit ribosomal protein L9 [K02939]
- rpsA (NAREPO1_00050): small subunit ribosomal protein S1 [K02945]
- rpsJ (NAREPO1_01770): small subunit ribosomal protein S10 [K02946]
- rpsK (NAREPO1_01540): small subunit ribosomal protein S11 [K02948]
- rpsL (NAREPO1_01800): small subunit ribosomal protein S12 [K02950]
- rpsM (NAREPO1_01550): small subunit ribosomal protein S13 [K02952]
- rpsN (NAREPO1_01630): small subunit ribosomal protein S14 [K02954]
- rpsO (NAREPO1_00380): small subunit ribosomal protein S15 [K02956]
- rpsP (NAREPO1_01290): small subunit ribosomal protein S16 [K02959]
- rpsQ (NAREPO1_01670): small subunit ribosomal protein S17 [K02961]
- rpsR (NAREPO1_00620): small subunit ribosomal protein S18 [K02963]
- rpsS (NAREPO1_01720): small subunit ribosomal protein S19 [K02965]
- rpsB (NAREPO1_02180): small subunit ribosomal protein S2 [K02967]
- rpsT (NAREPO1_00930): small subunit ribosomal protein S20 [K02968]
- rpsU (NAREPO1_00900): small subunit ribosomal protein S21 [K02970]
- rpsC (NAREPO1_01700): small subunit ribosomal protein S3 [K02982]
- rpsD (NAREPO1_01530): small subunit ribosomal protein S4 [K02986]
- rpsE (NAREPO1_01590): small subunit ribosomal protein S5 [K02988]
- rpsF (NAREPO1_00610): small subunit ribosomal protein S6 [K02990]
- rpsG (NAREPO1_01790): small subunit ribosomal protein S7 [K02992]
- rpsH (NAREPO1_01620): small subunit ribosomal protein S8 [K02994]
- rpsI (NAREPO1_00800): small subunit ribosomal protein S9 [K02996]

This pathway is Ribosome - Endosymbiont of Euscepes postfasciatus.
KEGG pathway eeu03010
Class: Genetic Information Processing > Translation
